Model Exported from COBRA Toolbox (hongzhonglu/yeast_GEM_multi_omics_analysis): Transport [c, erm]
Organism: Saccharomyces cerevisiae S288C
72 reactions and 3 genes.

1. laurate transport, cytoplasm-ER membrane (r_3508)
   laurate (s_1065) ⇌ laurate (s_2832)  (cytoplasm)

2. myristate transport, cytoplasm-ER membrane (r_3509)
   myristate (s_1161) ⇌ myristate (s_2835)  (cytoplasm)

3. palmitate transport, cytoplasm-ER membrane (r_3510)
   palmitate (s_1286) ⇌ palmitate (s_2836)  (cytoplasm)

4. palmitoleate transport, cytoplasm-ER membrane (r_3511)
   palmitoleate (s_1293) ⇌ palmitoleate (s_2837)  (cytoplasm)

5. stearate transport, cytoplasm-ER membrane (r_3512)
   stearate (s_1449) ⇌ stearate (s_2838)  (cytoplasm)

6. oleate transport, cytoplasm-ER membrane (r_3513)
   oleate (s_1260) ⇌ oleate (s_2839)  (cytoplasm)

7. malonyl-CoA transport, cytoplasm-ER membrane (r_3514)
   malonyl-CoA (s_1101) ⇌ malonyl-CoA (s_2782)  (cytoplasm)

8. lauroyl-CoA transport, cytoplasm-ER membrane (r_3515)
   lauroyl-CoA (s_1073) ⇌ lauroyl-CoA (s_2781)  (cytoplasm)

9. myristoyl-CoA transport, cytoplasm-ER membrane (r_3516)
   myristoyl-CoA (s_1176) ⇌ myristoyl-CoA (s_2787)  (cytoplasm)

10. palmitoyl-CoA transport, cytoplasm-ER membrane (r_3517)
   palmitoyl-CoA (s_1302) ⇌ palmitoyl-CoA (s_2789)  (cytoplasm)

11. palmitoleoyl-CoA transport, cytoplasm-ER membrane (r_3518)
   palmitoleoyl-CoA(4-) (s_2877) ⇌ palmitoleoyl-CoA(4-) (s_2819)  (cytoplasm)

12. stearoyl-CoA transport, cytoplasm-ER membrane (r_3519)
   stearoyl-CoA (s_1454) ⇌ stearoyl-CoA (s_2791)  (cytoplasm)

13. oleoyl-CoA transport, cytoplasm-ER membrane (r_3520)
   oleoyl-CoA (s_1262) ⇌ oleoyl-CoA (s_2821)  (cytoplasm)

14. icosanoyl-CoA transport, cytoplasm-ER membrane (r_3521)
   icosanoyl-CoA (s_2878) ⇌ icosanoyl-CoA (s_2793)  (cytoplasm)

15. docosanoyl-CoA transport, cytoplasm-ER membrane (r_3522)
   docosanoyl-CoA (s_2880) ⇌ docosanoyl-CoA (s_2795)  (cytoplasm)

16. tetracosanoyl-CoA transport, cytoplasm-ER membrane (r_3523)
   tetracosanoyl-CoA (s_1479) ⇌ tetracosanoyl-CoA (s_2797)  (cytoplasm)

17. hexacosanoyl-CoA transport, cytoplasm-ER membrane (r_3524)
   hexacosanoyl-CoA (s_0816) ⇌ hexacosanoyl-CoA (s_2816)  (cytoplasm)

18. H+ transport, cytoplasm-ER membrane (r_3525)
   H+ (s_0794) ⇌ H+ (s_2783)  (cytoplasm)

19. H2O transport, cytoplasm-ER membrane (r_3526)
   H2O (s_0803) ⇌ H2O (s_2808)  (cytoplasm)
   Genes: AQY2 [YLL052C] or AQY1 [YPR192W]

20. CO2 transport, cytoplasm-ER membrane (r_3527)
   CO2 (s_0456) ⇌ CO2 (s_2784)  (cytoplasm)

21. coenzyme A transport, cytoplasm-ER membrane (r_3528)
   CoA (s_0529) ⇌ CoA (s_2785)  (cytoplasm)

22. NADPH transport, cytoplasm-ER membrane (r_3529)
   NADPH (s_1212) ⇌ NADPH (s_2799)  (cytoplasm)

23. NADP(+) transport, cytoplasm-ER membrane (r_3530)
   NADP(+) (s_1207) ⇌ NADP(+) (s_2800)  (cytoplasm)

24. O2 transport, cytoplasm-ER membrane (r_3531)
   oxygen (s_1275) ⇌ oxygen (s_2817)  (cytoplasm)

25. NADH transport, cytoplasm-ER membrane (r_3532)
   NADH (s_1203) ⇌ NADH (s_2818)  (cytoplasm)

26. NAD transport, cytoplasm-ER membrane (r_3533)
   NAD (s_1198) ⇌ NAD (s_2820)  (cytoplasm)

27. glycerol 3-phosphate transport, cytoplasm-ER membrane (r_3534)
   glycerol 3-phosphate (s_0767) ⇌ glycerol 3-phosphate (s_2934)  (cytoplasm)

28. dihydroxyacetone phosphate transport, cytoplasm-ER membrane (r_3535)
   dihydroxyacetone phosphate (s_0629) ⇌ dihydroxyacetone phosphate (s_2939)  (cytoplasm)

29. diphosphate transport, cytoplasm-ER membrane (r_3536)
   diphosphate (s_0633) ⇌ diphosphate (s_2834)  (cytoplasm)

30. phosphate transport, cytoplasm-ER membrane (r_3537)
   phosphate (s_1322) ⇌ phosphate (s_2966)  (cytoplasm)

31. CTP transport, cytoplasm-ER membrane (r_3538)
   CTP (s_0539) ⇌ CTP (s_3083)  (cytoplasm)

32. CDP transport, cytoplasm-ER membrane (r_3539)
   CDP (s_0467) ⇌ CDP (s_3215)  (cytoplasm)

33. CMP transport, cytoplasm-ER membrane (r_3540)
   CMP (s_0526) ⇌ CMP (s_3108)  (cytoplasm)

34. CDP-ethanolamine transport, cytoplasm-ER membrane (r_3541)
   CDP-ethanolamine (s_0474) ⇌ CDP-ethanolamine (s_3216)  (cytoplasm)

35. CDP-choline transport, cytoplasm-ER membrane (r_3542)
   CDP-choline (s_0469) ⇌ CDP-choline (s_3217)  (cytoplasm)

36. ATP transport, cytoplasm-ER membrane (r_3543)
   ATP (s_0434) ⇌ ATP (s_2831)  (cytoplasm)

37. AMP transport, cytoplasm-ER membrane (r_3544)
   AMP (s_0423) ⇌ AMP (s_2833)  (cytoplasm)

38. L-serine transport, cytoplasm-ER membrane (r_3545)
   L-serine (s_1039) ⇌ L-serine (s_3107)  (cytoplasm)
   Genes: GAP1 [YKR039W]

39. myo-inositol transport, cytoplasm-ER membrane (r_3546)
   myo-inositol (s_1153) ⇌ myo-inositol (s_3117)  (cytoplasm)

40. S-adenosyl-L-methionine transport, cytoplasm-ER membrane (r_3547)
   S-adenosyl-L-methionine (s_1416) ⇌ S-adenosyl-L-methionine (s_3182)  (cytoplasm)

41. S-adenosyl-L-homocysteine transport, cytoplasm-ER membrane (r_3548)
   S-adenosyl-L-homocysteine (s_1413) ⇌ S-adenosyl-L-homocysteine (s_3183)  (cytoplasm)

42. episterol transport, cytoplasm-ER membrane (r_3549)
   episterol (s_0657) ⇌ episterol (s_3432)  (cytoplasm)

43. fecosterol transport, cytoplasm-ER membrane (r_3550)
   fecosterol (s_0700) ⇌ fecosterol (s_3435)  (cytoplasm)

44. lanosterol transport, cytoplasm-ER membrane (r_3551)
   lanosterol (s_1059) ⇌ lanosterol (s_3438)  (cytoplasm)

45. ergosterol transport, cytoplasm-ER membrane (r_3552)
   ergosterol (s_0666) ⇌ ergosterol (s_3441)  (cytoplasm)

46. zymosterol transport, cytoplasm-ER membrane (r_3553)
   zymosterol (s_1569) ⇌ zymosterol (s_3444)  (cytoplasm)

47. diglyceride (1-16:0, 2-16:1) transport, cytoplasm-ER membrane (r_3554)
   diglyceride (1-16:0, 2-16:1) (s_3497) ⇌ diglyceride (1-16:0, 2-16:1) (s_2967)  (cytoplasm)

48. diglyceride (1-16:1, 2-16:1) transport, cytoplasm-ER membrane (r_3555)
   diglyceride (1-16:1, 2-16:1) (s_3500) ⇌ diglyceride (1-16:1, 2-16:1) (s_2969)  (cytoplasm)

49. diglyceride (1-18:0, 2-16:1) transport, cytoplasm-ER membrane (r_3556)
   diglyceride (1-18:0, 2-16:1) (s_3502) ⇌ diglyceride (1-18:0, 2-16:1) (s_2971)  (cytoplasm)

50. diglyceride (1-18:1, 2-16:1) transport, cytoplasm-ER membrane (r_3557)
   diglyceride (1-18:1, 2-16:1) (s_3504) ⇌ diglyceride (1-18:1, 2-16:1) (s_2973)  (cytoplasm)

51. diglyceride (1-16:0, 2-18:1) transport, cytoplasm-ER membrane (r_3558)
   diglyceride (1-16:0, 2-18:1) (s_3506) ⇌ diglyceride (1-16:0, 2-18:1) (s_2968)  (cytoplasm)

52. diglyceride (1-16:1, 2-18:1) transport, cytoplasm-ER membrane (r_3559)
   diglyceride (1-16:1, 2-18:1) (s_3508) ⇌ diglyceride (1-16:1, 2-18:1) (s_2970)  (cytoplasm)

53. diglyceride (1-18:0, 2-18:1) transport, cytoplasm-ER membrane (r_3560)
   diglyceride (1-18:0, 2-18:1) (s_3510) ⇌ diglyceride (1-18:0, 2-18:1) (s_2972)  (cytoplasm)

54. diglyceride (1-18:1, 2-18:1) transport, cytoplasm-ER membrane (r_3561)
   diglyceride (1-18:1, 2-18:1) (s_3512) ⇌ diglyceride (1-18:1, 2-18:1) (s_2974)  (cytoplasm)

55. 1-phosphatidyl-1D-myo-inositol (1-16:0, 2-16:1) transport, cytoplasm-ER membrane (r_3562)
   1-phosphatidyl-1D-myo-inositol (1-16:0, 2-16:1) (s_3545) ⇌ 1-phosphatidyl-1D-myo-inositol (1-16:0, 2-16:1) (s_3118)  (cytoplasm)

56. 1-phosphatidyl-1D-myo-inositol (1-16:1, 2-16:1) transport, cytoplasm-ER membrane (r_3563)
   1-phosphatidyl-1D-myo-inositol (1-16:1, 2-16:1) (s_3547) ⇌ 1-phosphatidyl-1D-myo-inositol (1-16:1, 2-16:1) (s_3119)  (cytoplasm)

57. 1-phosphatidyl-1D-myo-inositol (1-18:0, 2-16:1) transport, cytoplasm-ER membrane (r_3564)
   1-phosphatidyl-1D-myo-inositol (1-18:0, 2-16:1) (s_3549) ⇌ 1-phosphatidyl-1D-myo-inositol (1-18:0, 2-16:1) (s_3120)  (cytoplasm)

58. 1-phosphatidyl-1D-myo-inositol (1-18:1, 2-16:1) transport, cytoplasm-ER membrane (r_3565)
   1-phosphatidyl-1D-myo-inositol (1-18:1, 2-16:1) (s_3551) ⇌ 1-phosphatidyl-1D-myo-inositol (1-18:1, 2-16:1) (s_3121)  (cytoplasm)

59. 1-phosphatidyl-1D-myo-inositol (1-16:0, 2-18:1) transport, cytoplasm-ER membrane (r_3566)
   1-phosphatidyl-1D-myo-inositol (1-16:0, 2-18:1) (s_3553) ⇌ 1-phosphatidyl-1D-myo-inositol (1-16:0, 2-18:1) (s_3122)  (cytoplasm)

60. 1-phosphatidyl-1D-myo-inositol (1-16:1, 2-18:1) transport, cytoplasm-ER membrane (r_3567)
   1-phosphatidyl-1D-myo-inositol (1-16:1, 2-18:1) (s_3555) ⇌ 1-phosphatidyl-1D-myo-inositol (1-16:1, 2-18:1) (s_3123)  (cytoplasm)

61. 1-phosphatidyl-1D-myo-inositol (1-18:0, 2-18:1) transport, cytoplasm-ER membrane (r_3568)
   1-phosphatidyl-1D-myo-inositol (1-18:0, 2-18:1) (s_3557) ⇌ 1-phosphatidyl-1D-myo-inositol (1-18:0, 2-18:1) (s_3124)  (cytoplasm)

62. 1-phosphatidyl-1D-myo-inositol (1-18:1, 2-18:1) transport, cytoplasm-ER membrane (r_3569)
   1-phosphatidyl-1D-myo-inositol (1-18:1, 2-18:1) (s_3559) ⇌ 1-phosphatidyl-1D-myo-inositol (1-18:1, 2-18:1) (s_3125)  (cytoplasm)

63. sn-glycero-3-phosphocholine transport, ER membrane-cytoplasm (r_3570)
   sn-glycero-3-phosphocholine (s_3447) ⇌ sn-glycero-3-phosphocholine (s_1433)  (cytoplasm)

64. ergosterol ester transport, ER membrane-cytoplasm (r_3973)
   ergosterol ester backbone (s_3709) ⇌ ergosterol ester backbone (s_0672)  (cytoplasm)
   Note: pseudo-reaction part of the SLIMEr formalism (PR #112); units in mg/gDWh

65. phosphatidyl-L-serine transport, ER membrane-cytoplasm (r_3987)
   phosphatidyl-L-serine backbone (s_3710) ⇌ phosphatidyl-L-serine backbone (s_1337)  (cytoplasm)
   Note: pseudo-reaction part of the SLIMEr formalism (PR #112); units in mg/gDWh

66. phosphatidylcholine transport, ER membrane-cytoplasm (r_3996)
   phosphatidylcholine backbone (s_3711) ⇌ phosphatidylcholine backbone (s_1346)  (cytoplasm)
   Note: pseudo-reaction part of the SLIMEr formalism (PR #112); units in mg/gDWh

67. phosphatidylethanolamine transport, ER membrane-cytoplasm (r_4005)
   phosphatidylethanolamine backbone (s_3712) ⇌ phosphatidylethanolamine backbone (s_1351)  (cytoplasm)
   Note: pseudo-reaction part of the SLIMEr formalism (PR #112); units in mg/gDWh

68. triglyceride transport, ER membrane-cytoplasm (r_4038)
   triglyceride backbone (s_3713) ⇌ triglyceride backbone (s_1524)  (cytoplasm)
   Note: pseudo-reaction part of the SLIMEr formalism (PR #112); units in mg/gDWh

69. phosphatidate transport (r_4057)
   phosphatidate backbone (s_3730) → phosphatidate backbone (s_3731)  (cytoplasm)
   Note: pseudo-reaction part of the SLIMEr formalism (PR #112); units in mg/gDWh

70. diglyceride transport (r_4058)
   diglyceride backbone (s_3732) → diglyceride backbone (s_3733)  (cytoplasm)
   Note: pseudo-reaction part of the SLIMEr formalism (PR #112); units in mg/gDWh

71. sn-2-acyl-1-lysophosphatidylinositol transport (r_4059)
   sn-2-acyl-1-lysophosphatidylinositol backbone (s_3734) → sn-2-acyl-1-lysophosphatidylinositol backbone (s_3735)  (cytoplasm)
   Note: pseudo-reaction part of the SLIMEr formalism (PR #112); units in mg/gDWh

72. ATP transport (r_4624)
   ATP (s_0434) + ADP (s_3987) ⇌ ADP (s_0394) + ATP (s_2831)  (cytoplasm)